Lactobacillus salivarius strain JCM 1047 (Tjmoutinho/Lactobacillus): Fatty Acid Degradation
Organism: Ligilactobacillus salivarius
3 reactions and 3 genes.
The model file names no subsystems; reactions are grouped by the subsystem or pathway that their identifiers have in BiGG, VMH, KEGG or MetaCyc, so a group may be only a fragment of its pathway.

1. (S)-3-Hydroxybutanoyl-CoA:NAD+ oxidoreductase, EC 1.1.1.211, 1.1.1.35
   NAD + (S)-3-Hydroxybutyryl-CoA <-> NADH + H+ + Acetoacetyl-CoA  (cytosol)
   Genes: 1624__SBML_DOT2SBML_DOT__peg_._2078 or 1624__SBML_DOT2SBML_DOT__peg_._2078

2. primary_alcohol:NAD+ oxidoreductase, EC 1.1.1.1, 1.1.1.71
   NAD + 1-Alcohol <-> NADH + H+ + RCHO  (cytosol)
   Genes: 1624__SBML_DOT2SBML_DOT__peg_._1546 or 1624__SBML_DOT2SBML_DOT__peg_._1797

3. Acetyl-CoA:acetyl-CoA C-acetyltransferase, EC 2.3.1.9
   2 Acetyl-CoA -> CoA + Acetoacetyl-CoA  (cytosol)